A KEGG organism pathway
Organism: Vibrio vulnificus MO6-24/O (Prokaryotes > Bacteria > other Gammaproteobacteria > Vibrio)
Genes are placed on KEGG's reference pathway by orthology. The organism may not use every step.
Only part of this genome's gene assignments is listed here.

[Interactions and regulation (reference wiring, genes placed by orthology)]
VVMO6_02249 [ptsI] activates VVMO6_02248 [ptsH] by phosphorylation.
VVMO6_02248 [ptsH] activates the complex of VVMO6_02250 [crr] + VVMO6_01934 [ptsG]/VVMO6_04330 [ptsG], VVMO6_02215 [nagE], VVMO6_02250 [crr], the complex of VVMO6_02327 [treB] + VVMO6_02250 [crr], the complex of VVMO6_04531 [murP] + VVMO6_02250 [crr], the complex of VVMO6_00411 [celB] + VVMO6_00410 [celA] + VVMO6_00412 [celC], VVMO6_02633 [mtlA], the complex of VVMO6_04415 [agaV] + VVMO6_04413 [agaE] + VVMO6_04414 [agaW] + VVMO6_04412 [agaF], VVMO6_04412 [agaF] and the complex of VVMO6_04230 [ulaA] + VVMO6_04228 [ulaC]/VVMO6_04473 [ulaC] + VVMO6_04229 [ulaB]/VVMO6_04472 [ulaB] by phosphorylation.
The complex of VVMO6_02250 [crr] + VVMO6_01934 [ptsG]/VVMO6_04330 [ptsG] is linked to D-Glucose 6-phosphate (relation type not given).
VVMO6_02215 [nagE] is linked to N-Acetyl-D-glucosamine 6-phosphate (relation type not given).
VVMO6_02250 [crr] is linked to Maltose 6'-phosphate/D-Glucose 6-phosphate (relation type not given).
VVMO6_02250 [crr] is linked to Arbutin 6-phosphate/Salicin 6-phosphate/6-Phospho-beta-D-glucosyl-(1,4)-D-glucose (relation type not given).
VVMO6_04412 [agaF] is linked to D-Galactosamine 6-phosphate (relation type not given).
The complex of VVMO6_04415 [agaV] + VVMO6_04413 [agaE] + VVMO6_04414 [agaW] + VVMO6_04412 [agaF] is linked to N-Acetyl-D-galactosamine 6-phosphate (relation type not given).
The complex of VVMO6_04531 [murP] + VVMO6_02250 [crr] is linked to N-Acetylmuramic acid 6-phosphate (relation type not given).
The complex of VVMO6_02327 [treB] + VVMO6_02250 [crr] is linked to alpha,alpha'-Trehalose 6-phosphate (relation type not given).
VVMO6_02633 [mtlA] is linked to D-Mannitol 1-phosphate (relation type not given).
The complex of VVMO6_04230 [ulaA] + VVMO6_04228 [ulaC]/VVMO6_04473 [ulaC] + VVMO6_04229 [ulaB]/VVMO6_04472 [ulaB] is linked to L-Ascorbate 6-phosphate (relation type not given).
The complex of VVMO6_00411 [celB] + VVMO6_00410 [celA] + VVMO6_00412 [celC] is linked to N,N'-Diacetylchitobiose 6'-phosphate/6-Phospho-beta-D-glucosyl-(1,4)-D-glucose (relation type not given).
VVMO6_02249 [ptsI] activates VVMO6_03699 [fruB]/VVMO6_02248 [ptsH] by phosphorylation.
VVMO6_03699 [fruB]/VVMO6_02248 [ptsH] activates VVMO6_03697 [fruA]/VVMO6_03153 [fruAb]/VVMO6_03158 [fruB] by phosphorylation.
D-Glucose is linked to the complex of VVMO6_02250 [crr] + VVMO6_01934 [ptsG]/VVMO6_04330 [ptsG] (relation type not given).
VVMO6_03698 [fruK] is linked to beta-D-Fructose 1,6-bisphosphate (relation type not given).
N-Acetyl-D-glucosamine is linked to VVMO6_02215 [nagE] (relation type not given).
Maltose/D-Glucose is linked to VVMO6_02250 [crr] (relation type not given).
VVMO6_02514 [ptsP] activates VVMO6_02692 [ptsO] by phosphorylation.
VVMO6_02692 [ptsO] activates VVMO6_02690 [ptsN]/VVMO6_03152 [ptsN] by phosphorylation.
Arbutin/Salicin/Cellobiose is linked to VVMO6_02250 [crr] (relation type not given).
N-Acetyl-D-galactosamine is linked to the complex of VVMO6_04415 [agaV] + VVMO6_04413 [agaE] + VVMO6_04414 [agaW] + VVMO6_04412 [agaF] (relation type not given).
D-Galactosamine is linked to VVMO6_04412 [agaF] (relation type not given).
Nitrogen is linked to VVMO6_02690 [ptsN]/VVMO6_03152 [ptsN] (relation type not given).
alpha,alpha-Trehalose is linked to the complex of VVMO6_02327 [treB] + VVMO6_02250 [crr] (relation type not given).
N-Acetylmuramate is linked to the complex of VVMO6_04531 [murP] + VVMO6_02250 [crr] (relation type not given).
Mannitol is linked to VVMO6_02633 [mtlA] (relation type not given).
Ascorbate is linked to the complex of VVMO6_04230 [ulaA] + VVMO6_04228 [ulaC]/VVMO6_04473 [ulaC] + VVMO6_04229 [ulaB]/VVMO6_04472 [ulaB] (relation type not given).
Cellobiose/Chitobiose is linked to the complex of VVMO6_00411 [celB] + VVMO6_00410 [celA] + VVMO6_00412 [celC] (relation type not given).

[Genes]
VVMO6_03698: 1-phosphofructokinase [K00882; EC 2.7.1.56]
VVMO6_04412: PTS system N-acetylgalactosamine- and galactosamine-specific IIA component [K02744; EC 2.7.1.-]
VVMO6_04415: PTS system N-acetylgalactosamine-specific IIB component [K02745; EC 2.7.1.-]
VVMO6_04414: PTS system N-acetylgalactosamine-specific IIC component [K02746]
VVMO6_04413: PTS system N-acetylgalactosamine-specific IID component [K02747]
VVMO6_00412: PTS system, cellobiose-specific IIA component [K02759; EC 2.7.1.196, 2.7.1.205]
VVMO6_00410: PTS system, cellobiose-specific IIB component [K02760; EC 2.7.1.196, 2.7.1.205]
VVMO6_00411: PTS system, cellobiose-specific IIC component [K02761]
VVMO6_03158: phosphotransferase system mannitol/fructose-specific IIA domain [K02768; EC 2.7.1.202]
VVMO6_03153: PTS system fructose-specific IIB component [K02769; EC 2.7.1.202]
VVMO6_03697: PTS system fructose-specific IIB component / PTS system fructose-specific IIC component [K02770; EC 2.7.1.202]
VVMO6_02250: PTS system, glucose-specific IIA component [K02777; EC 2.7.1.-]
VVMO6_01934: PTS system glucose-specific IIB component / PTS system glucose-specific IIC component [K02779; EC 2.7.1.199]
VVMO6_04330: PTS system glucose-specific IIB component / PTS system glucose-specific IIC component [K02779; EC 2.7.1.199]
VVMO6_02248: phosphocarrier protein of PTS system [K02784]
VVMO6_02633: PTS system, mannitol-specific IIC component / PTS system, mannitol-specific IIB component / PTS system, mannitol-specific IIA component [K02800; EC 2.7.1.197]
VVMO6_02215: PTS system N-acetylglucosamine-specific IIB component / PTS system N-acetylglucosamine-specific IIC component [K02804; EC 2.7.1.193]
VVMO6_02690: PTS system nitrogen-specific IIA component, PtsN [K02806; EC 2.7.1.-]
VVMO6_03152: putative PTS system nitrogen regulatory IIA component [K02806; EC 2.7.1.-]
VVMO6_02327: PTS system trehalose-specific IIB component / PTS system trehalose-specific IIC component [K02819; EC 2.7.1.201]
VVMO6_04228: PTS system, IIA component [K02821; EC 2.7.1.194]
VVMO6_04473: ascorbate-specific PTS system, EIIA component [K02821; EC 2.7.1.194]
VVMO6_04229: putative sugar phosphotransferase component II B [K02822; EC 2.7.1.194]
VVMO6_04472: ascorbate-specific PTS system, EIIC component [K02822; EC 2.7.1.194]
VVMO6_04230: putative integral membrane protein [K03475]
VVMO6_02249: phosphoenolpyruvate-protein phosphotransferase of PTS system [K08483; EC 2.7.3.9]
VVMO6_02514: phosphocarrier protein kinase/phosphorylase nitrogen regulation associated [K08484; EC 2.7.3.9]
VVMO6_02692: phosphocarrier protein, nitrogen regulation associated [K08485]
VVMO6_03699: fructose-specific phosphocarrier protein HPr / PTS system fructose-specific IIA component [K11183; EC 2.7.1.202]
VVMO6_04531: PTS system, N-acetylmuramic acid-specific IIB component / PTS system, N-acetylmuramic acid-specific IIC component [K11192; EC 2.7.1.192]

This pathway is Phosphotransferase system (PTS) - Vibrio vulnificus MO6-24/O.
KEGG pathway vvm02060
Class: Environmental Information Processing > Membrane transport
